One subsystem of Path2Models BMID000000141501, a genome-scale metabolic model of Staphylococcus aureus (strain Mu50 / ATCC 700699): 2 reactions and 2 genes.
The model assigns no subsystems; reactions are grouped by the KEGG pathway of their KEGG reaction, so a group may be only a fragment of its pathway. Arrows are two-way because the pipeline did not curate directions.

reaction | equation | compartment | EC | gene rule | PMID
L-Phenylalanine:2-oxoglutarate aminotransferase | 2-oxoglutarate + L-phenylalanine <-> keto-phenylpyruvate + L-glutamate | intracellular | 2.6.1.1, 2.6.1.24, 2.6.1.42, 2.6.1.5, 2.6.1.57, 2.6.1.58, 2.6.1.60, 2.6.1.7, 2.6.1.9 | SAV0724 or SAV2677 | -
L-phenylalanine:pyruvate aminotransferase | pyruvate + L-phenylalanine <-> keto-phenylpyruvate + L-alanine zwitterion | intracellular | 2.6.1.58 | SAV0724 or SAV2677 | -

Genes: SAV0724, SAV2677

Subsystem: Tropane, piperidine and pyridine alkaloid biosynthesis